One subsystem of Dechloromonas_aromatica_RCB_SEED_model (elenagasl/regolith-fertilization-models), a genome-scale metabolic model of Dechloromonas aromatica RCB: 8 reactions and 10 genes.
The model file names no subsystems; reactions are grouped by the subsystem or pathway that their identifiers have in BiGG, VMH, KEGG or MetaCyc, so a group may be only a fragment of its pathway.

1. beta-D-Glucose-6-phosphate:NADP+ 1-oxoreductase, EC 1.1.1.49
   NADP + beta-D-Glucose 6-phosphate <=> NADPH + H+ + 6-phospho-D-glucono-1-5-lactone  (cytosol_0)
   Genes: fig|159087.6.peg.2063

2. 6-Phospho-D-glucono-1,5-lactone lactonohydrolase, EC 3.1.1.31
   H2O + 6-phospho-D-glucono-1-5-lactone => H+ + 6-Phospho-D-gluconate  (cytosol_0)
   Genes: fig|159087.6.peg.2064

3. 6-Phospho-D-gluconate:NADP+ 2-oxidoreductase (decarboxylating), EC 1.1.1.351, 1.1.1.44
   NADP + 6-Phospho-D-gluconate => NADPH + CO2 + D-Ribulose5-phosphate  (cytosol_0)
   Genes: fig|159087.6.peg.2062

4. D-Ribulose-5-phosphate 3-epimerase, EC 5.1.3.1
   D-Ribulose5-phosphate <=> D-Xylulose5-phosphate  (cytosol_0)
   Genes: fig|159087.6.peg.3463 or fig|159087.6.peg.1240

5. D Xylulose 5 phosphate D glyceraldehyde 3 phosphate lyase adding phosphate acetyl phosphate forming, EC 4.1.2.22, 4.1.2.9
   Phosphate + D-Xylulose5-phosphate => H2O + Glyceraldehyde3-phosphate + Acetylphosphate  (cytosol_0)
   Genes: fig|159087.6.peg.2055

6. sedoheptulose 7 phosphate D glyceraldehyde 3 phosphate glyceronetransferase, EC 2.2.1.2
   Glyceraldehyde3-phosphate + Sedoheptulose7-phosphate <=> D-fructose-6-phosphate + D-Erythrose4-phosphate  (cytosol_0)
   Genes: fig|159087.6.peg.2054

7. Sedoheptulose 7 phosphate D glyceraldehyde 3 phosphate glycolaldehyde transferase, EC 2.2.1.1
   Glyceraldehyde3-phosphate + Sedoheptulose7-phosphate <=> ribose-5-phosphate + D-Xylulose5-phosphate  (cytosol_0)
   Genes: fig|159087.6.peg.3609 or fig|159087.6.peg.3573

8. ATP D ribose 5 phosphate diphosphotransferase, EC 2.7.6.1
   ATP + ribose-5-phosphate <=> AMP + H+ + PRPP  (cytosol_0)
   Genes: fig|159087.6.peg.3711

Subsystem: Pentose phosphate pathway